One subsystem of AGORA2 Escherichia coli O103H25 str CVM9340, a genome-scale metabolic model of Escherichia coli O103H25 str CVM9340, version 2.01: 12 reactions and 18 genes.

1. Alanine Racemase, EC 5.1.1.1
   L-alanine ⇌ D-alanine  (cytosol)
   Genes: 1165940.3.1040.peg or 1165940.3.5125.peg
   Rhea 20252; KEGG R00401; MetaNetX MNXR95693

2. D-alanine--D-alanine ligase (EC 6.3.2.4)
   2 D-alanine + ATP → ADP + D-Alanyl-D-alanine + H+ + phosphate  (cytosol)
   MetaNetX MNXR614

3. D-Amino acid dehydrogenase, EC 1.4.99.1
   D-alanine + FAD + H2O → FADH2 + Ammonium + Pyruvate  (cytosol)
   Genes: BD78_RS00660 or WP_001266908.1
   MetaNetX MNXR82105

4. N-Acetyl-L-Aspartate Amidohydrolase, EC 3.5.1.15
   N-acetyl-L-aspartate(2-) + H2O → Acetate + L-aspartate  (cytosol)
   Genes: BD78_RS08940
   MetaNetX MNXR101806

5. Argininosuccinate Synthase, EC 6.3.4.5
   L-aspartate + ATP + L-citrulline → AMP + N(omega)-(L-Arginino)succinate + H+ + Diphosphate  (cytosol)
   Genes: 1165940.3.4612_23.peg
   Rhea 10935; KEGG R01954; MetaNetX MNXR95949

6. Argininosuccinate Lyase, EC 4.3.2.1
   N(omega)-(L-Arginino)succinate ⇌ L-arginine + Fumarate  (cytosol)
   Genes: 1165940.3.4133_26.peg or 1165940.3.5162_25.peg
   Rhea 24023; KEGG R01086; MetaNetX MNXR95948

7. Asparagine Synthase (Glutamine-Hydrolysing), EC 6.3.5.4
   L-aspartate + ATP + L-glutamine + H2O → AMP + L-asparagine + L-glutamate + H+ + Diphosphate  (cytosol)
   Genes: 1165940.3.1475_11.peg
   Rhea 12231; KEGG R00578; MetaNetX MNXR96059

8. L Aspartate ammonia ligase ADP forming
   L-aspartate + ATP + Ammonium ⇌ ADP + L-asparagine + H+ + phosphate  (cytosol)
   Genes: BD78_RS10635
   MetaNetX MNXR93660

9. L-Asparagine Amidohydrolase / Cyanoamino Acid Metabolism / Nitrogen Metabolism Ec:3.5.1.1 Ec:3.5.1.38
   L-asparagine + H2O → L-aspartate + Ammonium  (cytosol)
   Genes: 1165940.3.2515_15.peg or 1165940.3.3401_16.peg
   MetaNetX MNXR81754

10. asparagine synthetase, EC 6.3.1.1
   L-aspartate + ATP + Ammonium → AMP + L-asparagine + H+ + Diphosphate  (cytosol)
   Genes: 1165940.3.3638.peg
   MetaNetX MNXR81756

11. L-aspartase, EC 4.3.1.1
   L-aspartate → Fumarate + Ammonium  (cytosol)
   Genes: BD78_RS02410 or WP_000069437.1
   Rhea 16604; KEGG R00490; MetaNetX MNXR96099

12. Aspartate Transaminase, EC 2.6.1.1
   2-Oxoglutarate + L-aspartate ⇌ L-glutamate + Oxaloacetate  (cytosol)
   Genes: 1165940.3.1184.peg or 1165940.3.2773.peg or 1165940.3.3988.peg
   Rhea 21827; KEGG R00355; MetaNetX MNXR96079

Subsystem: Alanine and aspartate metabolism